3-hydroxy-4-methyl-anthranilate biosynthesis I in Phenylobacterium zucineum
Subsystem of Phenylobacterium-zucineum (paromita98/RECONSTRUCTION-OF-GENOME-SCALE-METABOLIC-MODEL), a genome-scale metabolic model of Phenylobacterium zucineum. It holds 5 reactions and 1 gene.

reaction | equation | compartment | EC | gene rule | PMID
L-tryptophan:oxygen 2,3-oxidoreductase (decyclizing) | O2 + L-Tryptophan => N-Formylkynurenine | cytosol | 1.13.11.11, 1.13.11.52 | NC_011144_1_3353179_3353952 | -
5-hydroxy-L-tryptophan:oxygen 2,3-dioxygenase (indole-decyclizing) | O2 + 5-Hydroxy-L-tryptophan => 5-Hydroxy-N-formylkynurenine | cytosol | 1.13.11.11, 1.13.11.52 | NC_011144_1_3353179_3353952 | -
5-hydroxytryptamine:oxygen 2,3-dioxygenase (indole-decyclizing) | O2 + Serotonin => Formyl-5-hydroxykynurenamine | cytosol | 1.13.11.11, 1.13.11.52 | NC_011144_1_3353179_3353952 | -
melatonin:oxygen 2,3-dioxygenase (indole-decyclizing) | O2 + Melatonin => Formyl-N-acetyl-5-methoxykynurenamine | cytosol | 1.13.11.11, 1.13.11.52 | NC_011144_1_3353179_3353952 | -
D-tryptophan:oxygen 2,3-oxidoreductase (decyclizing) | O2 + D-Tryptophan => N-Formyl-D-kynurenine | cytosol | 1.13.11.11, 1.13.11.52 | NC_011144_1_3353179_3353952 | -